One subsystem of EMBL GEMs Emergencia timonensis SN18, a genome-scale metabolic model of Emergencia timonensis SN18: 4 reactions and 5 genes.
The model file names no subsystems; reactions are grouped by the subsystem or pathway that their identifiers have in BiGG, VMH, KEGG or MetaCyc, so a group may be only a fragment of its pathway.

- ATP [cytosol] + H2O [cytosol] + Calcium [extracellular space] => ADP [cytosol] + Calcium [cytosol] + H+ [cytosol] + Phosphate [cytosol]. Calcium transport via ABC system (EC 3.6.3.8), encoded by BN6539_RS12815.
- L-Lactate + Ubiquinone-8 => Pyruvate + Ubiquinol-8 in the cytosol. L-Lactate dehydrogenase (ubiquinone) (EC 1.1.2.3), encoded by BN6539_RS15880.
- L-Lactate + Menaquinone 8 => Menaquinol 8 + Pyruvate in the cytosol. L-Lactate dehydrogenase (menaquinone) (EC 1.1.2.3), encoded by BN6539_RS15880.
- H+ + NADPH + Oxidized thioredoxin => NADP+ + Reduced thioredoxin in the cytosol. Thioredoxin reductase (NADPH) (EC 1.8.1.9), encoded by BN6539_RS18515 or BN6539_RS19715 or trxB.

Genes: BN6539_RS12815, BN6539_RS15880, BN6539_RS18515, BN6539_RS19715, trxB

Subsystem: Oxidative Phosphorylation